One subsystem of AGORA2 Clostridium botulinum C str Eklund, a genome-scale metabolic model of Clostridium botulinum C str Eklund, version 2.01: 16 reactions and 13 genes.

- 2-Deoxy-D-glucose 6-phosphate + H2O ⇌ 2-deoxy-D-glucose + H+ + phosphate in the cytosol. 2-Deoxy-D-glucose 6-phosphate phosphohydrolase (EC 3.1.3.68), encoded by WP_003364455.1.
- Maltose + maltotriose → D-glucose + Maltotetraose in the cytosol. Amylomaltase (maltotriose) (EC 2.4.1.25), encoded by CBC_RS07960.
- 2 Sucrose ⇌ 1F-beta-D-Fructosylsucrose + D-glucose in the cytosol. Sucrose:sucrose 1F-beta-D-fructosyltransferase, encoded by WP_003365829.1 or CBC_RS06580.
- Maltose + Maltotetraose → D-glucose + maltopentaose in the cytosol. Amylomaltase (maltotetraose) (EC 2.4.1.25), encoded by CBC_RS07960.
- Maltose + maltopentaose → D-glucose + Maltohexaose in the cytosol. Amylomaltase (maltopentaose) (EC 2.4.1.25), encoded by CBC_RS07960.
- Maltose + Maltohexaose → D-glucose + maltoheptaose in the cytosol. Amylomaltase (maltohexaose) (EC 2.4.1.25), encoded by CBC_RS07960.
- 8 H2O + starch, structure 1 (1,6-{7[1,4-Glc], 4[1,4-Glc]}) → 8 D-glucose + starch, structure 2 (1,6-{2[1,4-Glc], [1,4-Glc]}) in the extracellular space. Alpha-Amylase, Extracellular (Strch1 -> Strch2), no gene assigned.
- H2O + starch, structure 2 (1,6-{2[1,4-Glc], [1,4-Glc]}) → D-glucose + Maltose in the extracellular space. Oligo-1, 6-Glucosidase (Strch2 ->Strch3), Extracellular, no gene assigned.
- H2O + Sucrose 6-phosphate → D-Fructose + D-Glucose 6-phosphate in the cytosol. beta-fructofuranosidase (EC 3.2.1.26), no gene assigned.
- ADP alpha-D-glucoside(2-) → ADP + Glycogen + H+ in the cytosol. glycogen synthase (ADPGlc) (EC 2.4.1.21), encoded by CBC_RS01615.
- Glycogen + phosphate → D-Glucose 1-phosphate in the cytosol. glycogen phosphorylase, encoded by CBC_RS01610 or CBC_RS07965 or WP_003363837.1.
- 3-Phospho-D-glyceroyl phosphate + D-Glucose 1-phosphate ⇌ 3-Phospho-D-glycerate + Alpha-D-Glucose 1,6-bisphosphate in the cytosol. 3 phospho D glyceroyl phosphate alpha D glucose 1 phosphate 6 phosphotransferase, encoded by CBC_RS01330 or WP_003364083.1.
- H2O + Maltose → 2 D-glucose in the cytosol. Alpha-Glucosidase (EC 3.2.1.20), encoded by WP_003366394.1 or CBC_RS07955.
- H2O + Maltose 6-phosphate → D-Glucose 6-phosphate + D-glucose in the cytosol. maltose-6-phosphate hydrolase (EC 3.2.1.122), no gene assigned.
- Acetyl-CoA + Maltose ⇌ Acetyl-maltose + CoA in the cytosol. maltose O-acetyltransferase (EC 2.3.1.79), encoded by WP_003365542.1.
- H2O + alpha,alpha-Trehalose 6-phosphate → D-Glucose 6-phosphate + D-glucose in the cytosol. trehalose-6-phosphate hydrolase (EC 3.2.1.93), no gene assigned.

Genes: WP_003364455.1, CBC_RS07960, CBC_RS01330, WP_003364083.1, CBC_RS01610, CBC_RS07965, WP_003363837.1, CBC_RS01615, WP_003366394.1, CBC_RS07955, WP_003365542.1, WP_003365829.1, CBC_RS06580

Subsystem: Starch and sucrose metabolism